Path2Models BMID000000141873: Phenylalanine metabolism
Organism: Staphylococcus aureus subsp. aureus M013
6 reactions and 4 genes.
The model assigns no subsystems; reactions are grouped by the KEGG pathway of their KEGG reaction, so a group may be only a fragment of its pathway. Arrows are two-way because the pipeline did not curate directions.

1. L-Phenylalanine:2-oxoglutarate aminotransferase (MNXR32168_i), EC 2.6.1.1, 2.6.1.24, 2.6.1.42, 2.6.1.5, 2.6.1.57, 2.6.1.58, 2.6.1.60, 2.6.1.7, 2.6.1.9
   2-oxoglutarate + L-phenylalanine ⇌ keto-phenylpyruvate + L-glutamate  (intracellular)
   Genes: M013TW_0710 or M013TW_2660

2. D-Phenylalanine:2-oxoglutarate aminotransferase (MNXR14849_i), EC 2.6.1.21
   2-oxoglutarate + D-phenylalanine zwitterion ⇌ keto-phenylpyruvate + D-glutamate  (intracellular)
   Genes: M013TW_1765

3. L-phenylalanine:NAD+ oxidoreductase (deaminating) (MNXR7121_i), EC 1.4.1.20, 1.4.1.9
   H2O + NAD(+) + L-phenylalanine ⇌ H(+) + NADH(2-) + NH4(+) + keto-phenylpyruvate  (intracellular)
   Genes: M013TW_0710 or M013TW_2660

4. acetaldehyde:NAD+ oxidoreductase (CoA-acetylating) (MNXR353_i), EC 1.2.1.10
   H(+) + NADH(2-) + acetyl-CoA(4-) ⇌ CoA + acetaldehyde + NAD(+)  (intracellular)
   Genes: M013TW_0138

5. L-Phenylalanine:oxygen oxidoreductase (deaminating) (MNXR10200_i), EC 1.4.3.2
   H2O + dioxygen + L-phenylalanine ⇌ NH4(+) + keto-phenylpyruvate + hydrogen peroxide  (intracellular)
   Genes: M013TW_0710 or M013TW_2660

6. L-phenylalanine:pyruvate aminotransferase (MNXR8072_i), EC 2.6.1.58
   pyruvate + L-phenylalanine ⇌ keto-phenylpyruvate + L-alanine zwitterion  (intracellular)
   Genes: M013TW_0710 or M013TW_2660

Genes: M013TW_0710, M013TW_2660, M013TW_1765, M013TW_0138